SRR9275007.asm1 (Gibbons-Lab/2021_microbiome_course_data): Aromatic Compound degradation
Organism: an organism or community that the file does not name
5 reactions and 2 genes.
The model file names no subsystems; reactions are grouped by the subsystem or pathway that their identifiers have in BiGG, VMH, KEGG or MetaCyc, so a group may be only a fragment of its pathway.

1. Benzyl alcohol dehydrogenase (BZALDH), EC 1.1.1.1, 1.1.1.21, 1.1.1.90
   Benzyl alcohol + NAD+ ⇌ Benzaldehyde + H+ + NADH  (cytosol)
   Genes: k141_32_55

2. Benzaldehyde dehydrogenase (BZDH), EC 1.2.1.28, 1.2.1.29
   Benzaldehyde + H2O + NAD+ ⇌ Benzoate + 2 H+ + NADH  (cytosol)

3. Succinyl:benzoate CoA transferase (SUCBZT1)
   Benzoate + 4 H+ + Succinyl-CoA ⇌ Benzoyl-CoA + Succinate  (cytosol)

4. Benzoylsuccinyl-CoA thiolase (BSCT)
   CoA + 4 H+ + O-Succinylbenzoyl-CoA ⇌ Benzoyl-CoA + Succinyl-CoA  (cytosol)

5. 2-[hydroxy(phenyl)methyl]-succinyl-CoA dehydrogenase (HMPSCD)
   (Hydroxymethylphenyl)succinyl-CoA + NAD+ ⇌ H+ + NADH + O-Succinylbenzoyl-CoA  (cytosol)
   Genes: k141_15_41

Genes: k141_32_55, k141_15_41